Tryptophan metabolism in an organism or community that the file does not name
Subsystem of SRR9219823.asm1 (Gibbons-Lab/2021_microbiome_course_data), a genome-scale metabolic model of an organism or community that the file does not name. It holds 5 reactions and 9 genes.
The model file names no subsystems; reactions are grouped by the subsystem or pathway that their identifiers have in BiGG, VMH, KEGG or MetaCyc, so a group may be only a fragment of its pathway.

reaction | equation | compartment | EC | gene rule | PMID
L-Tryptophan decarboxy-lyase | H+ + L-Tryptophan => CO2 + Tryptamine cytosol | cytosol | 4.1.1.28 | - | -
Tryptamine:oxygen oxidoreductase(deaminating)(flavin-containing) | H2O + O2 + Tryptamine cytosol => Hydrogen peroxide + Indole 3 acetaldehyde + Ammonium | cytosol | 1.4.3.21, 1.4.3.22, 1.4.3.4, 1.4.3.5, 1.4.3.6, 1.5.3.17 | k141_112_18 | -
Aldehyde dehydrogenase (indole-3-acetaldehyde, NAD) | H2O + Indole 3 acetaldehyde + NAD+ => 2 H+ + Indole 3 acetate + NADH | cytosol | 1.2.1.3 | k141_130_34 or k141_40_53 or k141_82_59 | -
ODH2E | 2 Oxoadipate + CoA + NAD+ => CO2 + Glutaryl-CoA mitochondria + NADH | cytosol | - | k141_104_21 | -
Tryptophan transaminase | 2-Oxoglutarate + L-Tryptophan <=> L-Glutamate + Indolepyruvate | cytosol | 2.6.1.27 | k141_116_85 or k141_157_46 or k141_59_14 or k141_59_89 | -